Cholesterol biosynthesis 3  (Kandustch-Russell pathway) in Homo sapiens
Subsystem of model_modified (SysBioChalmers/EnzymeConstrained_humanModels), a genome-scale metabolic model of Homo sapiens. It holds 16 reactions and 9 genes.

1. HMR_1535, EC 1.3.1.72
   H+ + lanosterol + NADPH → 24,25-dihydrolanosterol + NADP+  (cytosol)
   Genes: DHCR24

2. Sterol 14Alpha-Demethylase, EC 1.14.13.70
   24,25-dihydrolanosterol + H+ + NADPH + O2 → 4,4-dimethyl-14alpha-hydroxymethyl-5alpha-cholesta-8-en-3beta-ol + H2O + NADP+  (cytosol)
   Genes: CYP51A1

3. Sterol 14Alpha-Demethylase, EC 1.14.13.70
   4,4-dimethyl-14alpha-hydroxymethyl-5alpha-cholesta-8-en-3beta-ol + H+ + NADPH + O2 → 4,4-dimethyl-14alpha-formyl-5alpha-cholesta-8-en-3beta-ol + 2 H2O + NADP+  (cytosol)
   Genes: CYP51A1

4. Sterol 14Alpha-Demethylase, EC 1.14.13.70
   4,4-dimethyl-14alpha-formyl-5alpha-cholesta-8-en-3beta-ol + H+ + NADPH + O2 → 4,4-dimethyl-5alpha-cholesta-8,14-dien-3-beta-ol + formate + H2O + NADP+  (cytosol)
   Genes: CYP51A1

5. Delta14-Sterol Reductase, EC 1.3.1.70
   4,4-dimethyl-5alpha-cholesta-8,14-dien-3-beta-ol + H+ + NADPH → 4,4-dimethyl-5alpha-cholesta-8-en-3-beta-ol + NADP+  (cytosol)
   Genes: LBR or TM7SF2

6. Methylsterol Monooxygenase, EC 1.14.13.72
   4,4-dimethyl-5alpha-cholesta-8-en-3-beta-ol + H+ + NADPH + O2 → 4alpha-hydroxymethyl-4beta-methyl-5alpha-cholesta-8-en-3beta-ol + H2O + NADP+  (cytosol)
   Genes: MSMO1 or FAXDC2

7. Methylsterol Monooxygenase, EC 1.14.13.72
   4alpha-hydroxymethyl-4beta-methyl-5alpha-cholesta-8-en-3beta-ol + H+ + NADPH + O2 → 4alpha-formyl-4beta-methyl-5alpha-cholesta-8-en-3beta-ol + 2 H2O + NADP+  (cytosol)
   Genes: MSMO1 or FAXDC2

8. Methylsterol Monooxygenase, EC 1.14.13.72
   4alpha-formyl-4beta-methyl-5alpha-cholesta-8-en-3beta-ol + H+ + NADPH + O2 → 4alpha-carboxy-4beta-methyl-5alpha-cholesta-8-en-3beta-ol + H2O + NADP+  (cytosol)
   Genes: MSMO1 or FAXDC2

9. 3Beta-Hydroxysteroid-4Alpha-Carboxylate 3-Dehydrogenase (Decarboxylating), EC 1.1.1.170
   4alpha-carboxy-4beta-methyl-5alpha-cholesta-8-en-3beta-ol + NADP+ → 4alpha-methyl-5alpha-cholesta-8-en-3-one + CO2 + H+ + NADPH  (cytosol)
   Genes: NSDHL

10. 3Beta-Hydroxysteroid 3-Dehydrogenase, EC 1.1.1.270
   4alpha-methyl-5alpha-cholesta-8-en-3-one + H+ + NADPH → 4alpha-methyl-cholesta-8-enol + NADP+  (cytosol)
   Genes: HSD17B7

11. Methylsterol Monooxygenase, EC 1.14.13.72
   4alpha-methyl-cholesta-8-enol + H+ + NADPH + O2 → 4alpha-hydroxymethyl-5alpha-cholesta-8-en-3beta-ol + H2O + NADP+  (cytosol)
   Genes: MSMO1 or FAXDC2

12. Methylsterol Monooxygenase, EC 1.14.13.72
   4alpha-hydroxymethyl-5alpha-cholesta-8-en-3beta-ol + H+ + NADPH + O2 → 4alpha-formyl-5alpha-cholesta-8-en-3beta-ol + 2 H2O + NADP+  (cytosol)
   Genes: MSMO1 or FAXDC2

13. Methylsterol Monooxygenase, EC 1.14.13.72
   4alpha-formyl-5alpha-cholesta-8-en-3beta-ol + H+ + NADPH + O2 → 4alpha-carboxy-5alpha-cholesta-8-en-3beta-ol + H2O + NADP+  (cytosol)
   Genes: MSMO1 or FAXDC2

14. 3Beta-Hydroxysteroid-4Alpha-Carboxylate 3-Dehydrogenase (Decarboxylating), EC 1.1.1.170
   4alpha-carboxy-5alpha-cholesta-8-en-3beta-ol + NADP+ → 5alpha-cholesta-8-en-3-one + CO2 + H+ + NADPH  (cytosol)
   Genes: NSDHL

15. 3Beta-Hydroxysteroid 3-Dehydrogenase, EC 1.1.1.270
   5alpha-cholesta-8-en-3-one + H+ + NADPH → cholestenol + NADP+  (cytosol)
   Genes: HSD17B7

16. HMR_1553, EC 5.3.3.5
   cholestenol → lathosterol  (cytosol)
   Genes: EBP

Genes: DHCR24, CYP51A1, LBR, TM7SF2, MSMO1, FAXDC2, NSDHL, HSD17B7, EBP